Model Exported from COBRA Toolbox (pauljensen/tigerpy): Reactions with no subsystem
Organism: an organism or community that the file does not name
46 reactions and 46 genes.

- H+ + L-Malate | (S)-Malate → CO2 + L-Lactate in the cytosol. (S)-malate carboxy-lyase (EC 4.1.1.101), encoded by SMU_137.
- H2O + L-Asparaginyl-tRNA(Asn) → H+ + L-Asparagine + tRNA(Asn) in the cytosol. Aminoacyl-tRNA aminoacylhydrolase (EC 3.1.1.29), encoded by SMU_07.
- 33.129 H2O + 28.329 ATP + 0.0002 CoA + 1e-05 FMN + 1e-05 FAD + 0.0002 NAD + 0.155 L-Glutamate + 0.0002 NADP + 0.099 L-Glutamine + 0.181 L-Alanine + 0.087 UTP + 0.758 UDP-glucose + 0.129 UDP-galactose + 0.158 D-Alanine + 0.293 UDP-N-acetylglucosamine + 0.017 UDP-N-acetyl-D-mannosamine + 0.18 L-Lysine + 0.137 L-Aspartate + 0.118 L-Asparagine + 0.152 Glycine + 4.918 GTP + 0.047 CTP + 0.153 L-Serine + 1e-05 Thiamine diphosphate + 1e-05 S-Adenosyl-L-methionine + 0.051 L-Methionine + 0.116 L-Phenylalanine + 0.094 L-Tyrosine + 0.014 L-Cysteine + 1e-05 Tetrahydrofolate + 1e-05 Tetrahydropteroyltri-L-glutamate + 0.0002 Chorismate + 0.136 L-Threonine + 0.095 L-Arginine + 0.246 L-Leucine + 0.048 L-Histidine + 0.16 L-Valine + 0.077 L-Proline + 0.019 dATP + 0.011 dGTP + 0.019 TTP + 0.188 L-Isoleucine + 0.011 dCTP + 0.009 dTDPglucose + 0.021 L-Tryptophan + 0.172 dTDP-rhamnose + 0.0002 Bactoprenyl diphosphate + 0.00079 Phosphatidylglycerol + 0.00013 Glycerophosphoglycoglycerolipid + 1.8e-05 Cardiolipin + 0.008 N-Formylmethionyl-tRNA + 1e-05 Pyridoxal phosphate + 1e-05 Pyridoxine phosphate + 1e-05 Pyridoxamine phosphate + 0.146 Lys-type peptidoglycan + 1e-05 Mg → 0.3401 PPi + 33.1 Phosphate + 33.1 H+ + 28.242 ADP + 4.86 GDP in the cytosol. Biomass, no gene assigned.
- ATP + D-Fructose → H+ + ADP + D-fructose-6-phosphate in the cytosol. ATP:D-fructose 6-phosphotransferase (EC 2.7.1.4), encoded by SMU_1840.
- D-mannose-6-phosphate ⇌ D-fructose-6-phosphate in the cytosol. D-Mannose-6-phosphate ketol-isomerase (EC 5.3.1.8), encoded by SMU_1839.
- NAD + D-mannitol-1-phosphate ⇌ H+ + NADH + D-fructose-6-phosphate in the cytosol. D-Mannitol-1-phosphate:NAD+ 5-oxidoreductase (EC 1.1.1.17), encoded by SMU_1182.
- D-fructose-6-phosphate ⇌ D-glucose-6-phosphate in the cytosol. D-glucose-6-phosphate aldose-ketose-isomerase (EC 5.3.1.9), encoded by SMU_307.
- H2O + cellobiose 6-phoshate → D-Glucose + D-glucose-6-phosphate in the cytosol. 6-Phospho-beta-D-glucosyl-(1,4)-D-gluxose glucohydrolase (EC 3.2.1.86), encoded by SMU_1102 or SMU_1601 or SMU_985.
- H2O + 2 NAD + L-Histidinol ⇌ 3 H+ + 2 NADH + L-Histidine in the cytosol. L-histidinol:NAD+ oxidoreductase (EC 1.1.1.23), encoded by SMU_1270.
- 2-Isopropylmalate ⇌ 3-Isopropylmalate in the cytosol. (2R,3S)-3-isopropylmalate hydro-lyase (2-isopropylmaleate-forming) (EC 4.2.1.33), encoded by SMU_1381 and SMU_1382.
- H2O + Undecaprenylphosphate → Phosphate + Undecaprenol in the cytosol. Undecaprenyl-phosphate hydrolysis, no gene assigned.
- H2O + Dextran(n=3) → D-Glucose + Dextran(n=2) in the cytosol. Dextranase (EC 3.2.1.70, 3.2.1.11), encoded by SMU_883 or SMU_2042.
- H2O + Maltodextrin → 2 Maltose in the cytosol. maltodextrin maltohydrolase (EC 3.2.1.1), encoded by SMU_1590.
- H+ + Phosphoenolpyruvate + CDP → Pyruvate + CTP in the cytosol. CTP:pyruvate 2-O-phosphotransferase (EC 2.7.1.40), encoded by SMU_1190.
- H+ + Formate + CTP → H2O + CO2 + dCTP in the cytosol. CTP:formate 2'-oxidoreductase (EC 1.1.98.6), encoded by SMU_2074.
- H+ + UDP + Phosphoenolpyruvate → Pyruvate + UTP in the cytosol. UTP:pyruvate 2-O-phosphotransferase (EC 2.7.1.40), encoded by SMU_1190.
- H+ + UTP + Formate → H2O + CO2 + dUTP in the cytosol. UTP:formate 2'-oxidoreductase (EC 1.1.98.6), encoded by SMU_2074.
- H+ + Formate + GTP → H2O + CO2 + dGTP in the cytosol. GTP:formate 2'-oxidoreductase (EC 1.1.98.6), encoded by SMU_2074.
- H+ + ATP + Formate → H2O + CO2 + dATP in the cytosol. ATP:formate 2'-oxidoreductase (EC 1.1.98.6), encoded by SMU_2074.
- Phosphoenolpyruvate + Protein histidine → Pyruvate + Protein N-pros-phosphohistidine in the cytosol. Phosphoenolpyruvate PTS Transport (EC 2.7.3.9), encoded by SMU_675 and SMU_674 and SMU_754.
- Undecaprenyl-diphospho-N-acetylmuramoyl-(N-acetylglucosamine)-L-alanyl-gamma-D-glutamyl-L-lysyl-(L-alanyl-L-alanyl)-D-alanyl-D-alanine → Bactoprenyl diphosphate + Lys-type peptidoglycan in the cytosol. Lys-type peptidoglycan synthesis, encoded by (SMU_1949 or SMU_1991 or SMU_467) and (SMU_253 or SMU_75) and (SMU_455 or SMU_597).
- Phosphate + H+ + N-Carbamoylputrescine ⇌ Carbamoylphosphate + Putrescine in the cytosol. Carbamoyl-phosphate:putrescine carbamoyltransferase (EC 2.1.3.6), encoded by SMU_262.
- H2O + Adenosine 3-5-bisphosphate → Phosphate + AMP in the cytosol. adenosine-3',5'-bisphosphate 3'-phosphohydrolase (EC 3.1.3.7), encoded by SMU_1297.
- Citrate → Oxaloacetate + Acetate in the cytosol. Citrate oxaloacetate-lyase, encoded by SMU_1021 and SMU_1020.
- NADPH + Oxidized ferredoxin → H+ + NADP + Reduced ferredoxin in the cytosol. Ferredoxin:NADP+ oxidoreductase (EC 1.18.1.2), encoded by SMU_869.
- H+ + NADH + Oxygen → NAD + Hydrogen peroxide in the cytosol. NADH:oxygen oxidoreductase (EC 1.6.3.3), encoded by SMU_765.
- 2 H+ + 2 NADH + Oxygen → 2 H2O + 2 NAD in the cytosol. NADH:oxygen oxidoreductase (H2O-forming) (EC 1.6.3.4), encoded by SMU_1117.
- 0.184 Myristoyl-ACP + 0.535 hexadecanoyl-acp + 0.064 (2E)-Hexadecenoyl-[acp] + 0.143 (2E)-Octadecenoyl-[acp] + 0.075 Stearoyl-[acyl-carrier protein] → Acyl-ACP in the cytosol. Fatty Acid Components of Acyl-ACP, no gene assigned.
- Phosphate + H+ + Acyl-ACP ⇌ Acyl-carrier protein + Acyl phosphate in the cytosol. acyl-ACP:sn-glycerol-3-phosphate 1-O-acyltransferase (EC 2.3.1.274), encoded by SMU_26.
- Glycerol-3-phosphate + Acyl phosphate → Phosphate + H+ + 1-Acyl-sn-glycerol 3-phosphate in the cytosol. acyl phosphoate:sn-glycerol 3-phosphate acyltransferase (EC 2.3.1.275), encoded by SMU_1211.
- H+ + Acyl-ACP + 1-Acyl-sn-glycerol 3-phosphate → Acyl-carrier protein + 1,2-diacyl-sn-glycerol 3-phosphate in the cytosol. acyl-ACP:1-acyl-sn-glycerol-3-phosphate 2-O-acyltransferase (EC 2.3.1.51), encoded by SMU_624.
- apo-ACP ⇌ in the cytosol. apo-ACP generation, encoded by SMU_1743 or SMU_27.
- Oxidized ferredoxin ⇌ in the cytosol. Oxidized ferredoxin generation, encoded by SMU_694c.
- Reduced thioredoxin ⇌ in the cytosol. Oxidized thioredoxin generation, encoded by SMU_1169c or SMU_1869 or SMU_1971c.
- ⇌ Sodium (Na+) + Acetate in the extracellular space. Sodium Acetate exchange, no gene assigned.
- ⇌ Sodium (Na+) + H2CO3 in the extracellular space. Sodium bicarbonate exchange, no gene assigned.
- ⇌ Sodium (Na+) + Phosphate in the extracellular space. Sodium phosphate exchange, no gene assigned.
- ⇌ Pyridoxal + Pyridoxamine + Pyridoxine in the extracellular space. Pyridoxal exchange, no gene assigned.
- ⇌ Fe2+ + Nitrate in the extracellular space. Iron nitrate exchange, no gene assigned.
- ⇌ Mg + Sulfate in the extracellular space. Magnesium sulfate exchange, no gene assigned.
- ⇌ Mn2+ + Sulfate in the extracellular space. Manganese sulfate exchange, no gene assigned.
- ⇌ Calcium + Chloride in the extracellular space. Calcium chloride exchange, no gene assigned.
- ⇌ Phosphate + Potassium in the extracellular space. Potassium phosphate exchange, no gene assigned.
- UDP-glucose + 1,2-Diacyl-3-O-(alpha-D-glucopyranosyl)-sn-glycerol → UDP + alpha-Kojibiosyldiacylglycerol in the cytosol. UDP-glucose:1,2-diacyl-3-O-(alpha-D-glucopyranosyl)-sn-glycerol (EC 2.4.1.208), encoded by SMU_1589c.
- alpha-Kojibiosyldiacylglycerol + Phosphatidylglycerol ⇌ 1,2-Diacyl-sn-glycerol + Glycerophosphoglycoglycerolipid in the cytosol. phosphatidylglycerol:Glc-alpha1->2Glc-alpha1->3acyl2Gro glycerophosphotransferase (EC 2.7.8.20), encoded by SMU_775c.
- UDP-glucose + 1,2-Diacyl-sn-glycerol → UDP + 1,2-Diacyl-3-O-(alpha-D-glucopyranosyl)-sn-glycerol in the cytosol. UDP-alpha-D-glucose:1,2-diacyl-sn-glycerol 3-alpha-D-glucosyltransferase (EC 2.4.1.337), encoded by SMU_1588c.

Genes: SMU_137, SMU_07, SMU_1840, SMU_1839, SMU_1102, SMU_1601, SMU_985, SMU_1270, SMU_1381, SMU_1382, SMU_883, SMU_2042, SMU_1589c, SMU_1182, SMU_307, SMU_1590, SMU_26, SMU_1211, SMU_624, SMU_1588c, SMU_775c, SMU_1190, SMU_2074, SMU_675, SMU_674, SMU_754, SMU_1949, SMU_1991, SMU_467, SMU_253, SMU_75, SMU_455, SMU_597, SMU_262, SMU_1297, SMU_1021, SMU_1020, SMU_869, SMU_765, SMU_1117, SMU_1743, SMU_27, SMU_694c, SMU_1169c, SMU_1869, SMU_1971c